Pyruvate metabolism in Bacillus subtilis subsp. subtilis str. 168
Subsystem of Bacillus subtilis subsp. subtilis str. 168_GCF_000009045.1.seed (wupeng1998/PEAR), a genome-scale metabolic model of Bacillus subtilis subsp. subtilis str. 168. It holds 9 reactions and 11 genes.
The model file names no subsystems; reactions are grouped by the subsystem or pathway that their identifiers have in BiGG, VMH, KEGG or MetaCyc, so a group may be only a fragment of its pathway.

1. oxaloacetate carboxy-lyase (pyruvate-forming), EC 1.1.1.38, 1.1.1.40, 4.1.1.112
   Oxaloacetate + H+ → CO2 + Pyruvate  (cytosol)
   Genes: mleA [NP_390236.1]

2. ATP:pyruvate,water phosphotransferase, EC 2.7.9.2
   H2O + ATP + Pyruvate → Phosphate + AMP + Phosphoenolpyruvate + 3 H+  (cytosol)
   Genes: yppS [NP_389764.1]

3. (S)-Lactaldehyde:NADP+ oxidoreductase, EC 1.1.1.283, 1.2.1.49
   NADP + L-Lactaldehyde ⇌ NADPH + H+ + 2-Oxopropanal  (cytosol)
   Genes: pgoN [NP_391220.1]

4. (R)-Lactaldehyde:NAD+ oxidoreductase, EC 1.1.1.21, 1.1.1.78, 1.1.1.79
   NAD + D-Lactaldehyde ⇌ NADH + H+ + 2-Oxopropanal  (cytosol)
   Genes: yvcT [NP_391348.1] or yoaD [NP_389738.1] or yvcT [NP_391348.1]

5. (R)-S-Lactoylglutathione methylglyoxal-lyase (isomerizing), EC 4.4.1.5
   (R)-S-Lactoylglutathione ⇌ GSH + 2-Oxopropanal  (cytosol)
   Genes: yqcK [NP_390457.2]

6. (S)-lactaldehyde:NAD+ oxidoreductase, EC 1.2.1.-, 1.2.1.21, 1.2.1.22
   H2O + NAD + L-Lactaldehyde ⇌ NADH + 2 H+ + L-Lactate  (cytosol)
   Genes: rhaE [NP_391000.1]

7. (S)-malate:NAD+ oxidoreductase (decarboxylating), EC 1.1.1.38, 1.1.1.39
   NAD + L-Malate → NADH + CO2 + Pyruvate  (cytosol)
   Genes: maeC [NP_390866.1] or maeA [NP_391586.1]

8. Acetyl phosphate phosphohydrolase, EC 3.6.1.7
   H2O + Acetylphosphate → Phosphate + Acetate + H+  (cytosol)
   Genes: acyP [NP_388645.1]

9. (S)-Malate:NADP+ oxidoreductase(oxaloacetate-decarboxylating), EC 1.1.1.40
   NADP + L-Malate → NADPH + CO2 + Pyruvate  (cytosol)
   Genes: maeB [NP_390800.1]